# Valine, leucine and isoleucine degradation - Leptospirillum ferriphilum YSK
KEGG pathway lfp00280
Organism: Leptospirillum ferriphilum YSK (Prokaryotes > Bacteria > Nitrospirota > Leptospirillum)
Derived from the reference map by orthology, which does not show that the pathway is active here.
Class: Metabolism > Amino acid metabolism

## Reactions
* L-Leucine <=> 4-Methyl-2-oxopentanoate. L-Leucine + 2-Oxoglutarate <=> 4-Methyl-2-oxopentanoate + L-Glutamate (R01090, EC 2.6.1.42). Catalysed by branched-chain amino acid aminotransferase: Y981_00780, Y981_02210.
* Enzyme N6-(dihydrolipoyl)lysine => Enzyme N6-(lipoyl)lysine. Enzyme N6-(dihydrolipoyl)lysine + NAD+ <=> Enzyme N6-(lipoyl)lysine + NADH + H+ (R07618, EC 1.8.1.4). Catalysed by dihydrolipoyl dehydrogenase: Y981_00910, Y981_06430.
* (S)-3-Hydroxyisobutyrate <=> (S)-Methylmalonate semialdehyde. (S)-3-Hydroxyisobutyrate + NAD+ <=> (S)-Methylmalonate semialdehyde + NADH + H+ (R05066, EC 1.1.1.31). Catalysed by 3-hydroxyisobutyrate dehydrogenase: Y981_06995, Y981_09075.
* L-Valine <=> 3-Methyl-2-oxobutanoic acid. L-Valine + 2-Oxoglutarate <=> 3-Methyl-2-oxobutanoic acid + L-Glutamate (R01214, EC 2.6.1.42). Catalysed by branched-chain amino acid aminotransferase: Y981_00780, Y981_02210.
* L-Isoleucine <=> (S)-3-Methyl-2-oxopentanoic acid. L-Isoleucine + 2-Oxoglutarate <=> (S)-3-Methyl-2-oxopentanoic acid + L-Glutamate (R02199, EC 2.6.1.42). Catalysed by branched-chain amino acid aminotransferase: Y981_00780, Y981_02210.
